Androgen metabolism in Homo sapiens
Subsystem of blankName (saracardoso/Metabolic_Models), a genome-scale metabolic model of Homo sapiens. It holds 29 reactions and 23 genes.

1. MAR01945, EC 1.14.99.9
   H+ + NADPH + O2 + pregnenolone => 17alpha-hydroxypregnenolone + H2O + NADP+  (endoplasmic reticulum)
   Genes: CYP17A1 Closed in the default model.

2. MAR01960, EC 1.14.99.-
   17alpha-hydroxypregnenolone + NADPH + O2 <=> acetate + dehydroepiandrosterone + H2O + NADP+  (endoplasmic reticulum)
   Genes: CYP17A1 or BCO2
   Evidence: PMID 7578007, 10049998, 7578007, 10049998

3. MAR01968, EC 1.1.1.145
   dehydroepiandrosterone + NAD+ => 5-androstene-3,17-dione + H+ + NADH  (endoplasmic reticulum)
   Genes: HSD3B1 or HSD3B2 Closed in the default model.

4. MAR01971, EC 5.3.3.1
   5-androstene-3,17-dione + H+ + NAD+ => 4-androstene-3,17-dione + NADH  (endoplasmic reticulum)
   Genes: HSD3B1 or HSD3B2
   Evidence: PMID 2243100, 9536209 Closed in the default model.

5. MAR01974, EC 1.1.1.62, 1.1.1.64
   4-androstene-3,17-dione + H+ + NADPH => NADP+ + testosterone  (endoplasmic reticulum)
   Genes: HSD17B6 or HSD17B2 or HSD17B1 or HSD17B3 or HSD17B7 or HSD17B12 or AKR1C3 or HSD17B11 or HSD17B8
   Evidence: PMID 10049998 Closed in the default model.

6. MAR01977, EC 1.3.1.22
   H+ + NADPH + testosterone => 5-alpha-dihydrotestosterone + NADP+  (endoplasmic reticulum)
   Genes: SRD5A3 or SRD5A1 or SRD5A2
   Evidence: PMID 2339109, 1944596, 9208814, 17986282, 9536209 Closed in the default model.

7. MAR02015, EC 1.3.1.22
   4-androstene-3,17-dione + H+ + NADPH <=> 5alpha-androstane-3,17-dione + NADP+  (endoplasmic reticulum)
   Genes: SRD5A3 or SRD5A1 or SRD5A2

8. MAR02017, EC 1.1.1.209, 1.1.1.213, 1.1.1.50
   5alpha-androstane-3,17-dione + H+ + NADH => androsterone + NAD+  (endoplasmic reticulum)
   Genes: AKR1C2 or AKR1C1 or AKR1C3 or AKR1C4 Closed in the default model.

9. MAR02019, EC 1.1.1.209, 1.1.1.213, 1.1.1.50
   5alpha-androstane-3,17-dione + H+ + NADPH => androsterone + NADP+  (endoplasmic reticulum)
   Genes: AKR1C2 or AKR1C1 or AKR1C3 or AKR1C4 Closed in the default model.

10. MAR02020, EC 3.1.6.2
   androsterone sulfate + H2O <=> androsterone + H+ + sulfate  (cytosol)
   Genes: STS
   Evidence: PMID 2969800

11. MAR02025, EC 3.1.6.2
   5-alpha-dihydrotestosterone + H+ + sulfate => 5alpha-dihydrotestosterone-sulfate + H2O  (cytosol)
   Genes: STS
   Evidence: PMID 11886493 Closed in the default model.

12. MAR01944, EC 1.14.99.9
   H+ + NADPH + O2 + pregnenolone => 17alpha-hydroxypregnenolone + H2O + NADP+  (cytosol)
   Genes: CYP17A1
   Evidence: PMID 10406467

13. MAR01958, EC 4.1.2.30
   17alpha-hydroxypregnenolone + 2 H+ + 2 NADPH + O2 => acetaldehyde + dehydroepiandrosterone + 2 H2O + 2 NADP+  (cytosol)
   Genes: CYP17A1
   Evidence: PMID 10406467, 9536209 Closed in the default model.

14. MAR01967, EC 1.1.1.145
   dehydroepiandrosterone + NAD+ => 5-androstene-3,17-dione + H+ + NADH  (cytosol)
   Genes: HSD3B1 or HSD3B2

15. MAR01970, EC 5.3.3.1
   5-androstene-3,17-dione + H+ + NAD+ => 4-androstene-3,17-dione + NADH  (cytosol)
   Genes: HSD3B1 or HSD3B2
   Evidence: PMID 2243100, 9536209

16. MAR01973, EC 1.1.1.62, 1.1.1.64
   4-androstene-3,17-dione + H+ + NADPH => NADP+ + testosterone  (cytosol)
   Genes: HSD17B6 or HSD17B2 or HSD17B1 or HSD17B3 or HSD17B7 or HSD17B12 or AKR1C3 or HSD17B11 or HSD17B8
   Evidence: PMID 2197970, 8547185, 8075637, 9536209, 10049998 Closed in the default model.

17. MAR01976, EC 1.3.1.22
   H+ + NADPH + testosterone => 5-alpha-dihydrotestosterone + NADP+  (cytosol)
   Genes: SRD5A3 or SRD5A1 or SRD5A2
   Evidence: PMID 2339109, 1944596, 9208814, 17986282, 9536209 Closed in the default model.

18. MAR01978, EC 1.1.1.50
   5-alpha-dihydrotestosterone + H+ + NADPH <=> 5alpha-androstane-3alpha,17beta-diol + NADP+  (cytosol)
   Genes: AKR1C4
   Evidence: PMID 11134149, 10487690

19. MAR02014, EC 1.3.1.3, 1.3.99.6
   4-androstene-3,17-dione + H+ + NADPH <=> 5alpha-androstane-3,17-dione + NADP+  (cytosol)
   Genes: AKR1D1

20. MAR02016, EC 1.1.1.209, 1.1.1.213, 1.1.1.50
   5alpha-androstane-3,17-dione + H+ + NADH => androsterone + NAD+  (cytosol)
   Genes: AKR1C2 or AKR1C1 or AKR1C3 or AKR1C4 Closed in the default model.

21. MAR02018, EC 1.1.1.209, 1.1.1.213, 1.1.1.50
   5alpha-androstane-3,17-dione + H+ + NADPH => androsterone + NADP+  (cytosol)
   Genes: AKR1C2 or AKR1C1 or AKR1C3 or AKR1C4 Closed in the default model.

22. MAR01969, EC 2.8.2.4
   dehydroepiandrosterone + PAPS => dehydroepiandrosterone sulfate + H+ + PAP  (cytosol)
   Genes: SULT1E1
   Evidence: PMID 7589785, 10049998 Closed in the default model.

23. MAR01959, EC 1.14.99.-
   17alpha-hydroxypregnenolone + NADPH + O2 => acetate + dehydroepiandrosterone + H2O + NADP+  (cytosol)
   Genes: CYP17A1 or BCO2
   Evidence: PMID 7578007, 10049998, 7578007, 10049998 Closed in the default model.

24. MAR01962, EC 2.8.2.2
   17alpha-hydroxypregnenolone + PAPS => 17alpha-hydroxypregnenolone sulfate + H+ + PAP  (cytosol)
   Genes: SULT2B1
   Evidence: PMID 1606923, 10049998

25. MAR01963, EC 3.1.6.2
   17alpha-hydroxypregnenolone sulfate + H2O => 17alpha-hydroxypregnenolone + H+ + sulfate  (cytosol)
   Genes: STS
   Evidence: PMID 1606923, 10049998

26. MAR01982, EC 1.1.1.145
   17alpha-hydroxypregnenolone + NAD+ => H+ + NADH + pregn-5-ene-3,20-dione-17-ol  (cytosol)
   Genes: HSD3B1 or HSD3B2
   Evidence: PMID 2243100, 2770297, 1944309, 12832414 Closed in the default model.

27. MAR01983, EC 5.3.3.1
   pregn-5-ene-3,20-dione-17-ol => 17alpha-hydroxyprogesterone  (cytosol)
   Genes: HSD3B1 or HSD3B2
   Evidence: PMID 2243100 Closed in the default model.

28. MAR01952, EC 2.8.2.2
   PAPS + pregnenolone => H+ + PAP + pregnenolone sulfate  (cytosol)
   Genes: SULT2B1

29. MAR01953, EC 3.1.6.2
   H2O + pregnenolone sulfate => H+ + pregnenolone + sulfate  (cytosol)
   Genes: STS
   Evidence: PMID 10049998, 1606923